Carbon fixation in photosynthetic organisms - Listeria monocytogenes 10403S (serotype 1/2a)
KEGG pathway lmt00710
Organism: Listeria monocytogenes 10403S (serotype 1/2a) (Prokaryotes > Bacteria > Bacilli > Listeria)
Projected from a reference pathway through KEGG orthologs, so not all of it need apply to this organism.
Class: Metabolism > Energy metabolism

Reductive pentose phosphate cycle (Calvin cycle) (module M00165, partly present)
(1) CO2 + D-Ribulose 1,5-bisphosphate => 3-Phospho-D-glycerate. Reaction R00024. No gene is listed for this step.
(2) 3-Phospho-D-glycerate => 3-Phospho-D-glyceroyl phosphate. ATP + 3-Phospho-D-glycerate <=> ADP + 3-Phospho-D-glyceroyl phosphate (R01512, EC 2.7.2.3). Catalysed by phosphoglycerate kinase: LMRG_01790.
(3) 3-Phospho-D-glyceroyl phosphate => D-Glyceraldehyde 3-phosphate. D-Glyceraldehyde 3-phosphate + Orthophosphate + NAD+ <=> 3-Phospho-D-glyceroyl phosphate + NADH + H+ (R01061, EC 1.2.1.12). Catalysed by glyceraldehyde 3-phosphate dehydrogenase (phosphorylating): LMRG_01789.
(4) D-Glyceraldehyde 3-phosphate <=> Glycerone phosphate (R01015, EC 5.3.1.1). Catalysed by triosephosphate isomerase (TIM): LMRG_00037, LMRG_01791.
(5) D-Glyceraldehyde 3-phosphate + Glycerone phosphate => D-Fructose 1,6-bisphosphate. D-Fructose 1,6-bisphosphate <=> Glycerone phosphate + D-Glyceraldehyde 3-phosphate (R01068, EC 4.1.2.13). Catalysed by fructose-bisphosphate aldolase, class II: LMRG_02807, LMRG_02806, LMRG_00050.
(6) D-Fructose 1,6-bisphosphate => D-Fructose 6-phosphate. D-Fructose 1,6-bisphosphate + H2O <=> D-Fructose 6-phosphate + Orthophosphate (R00762, EC 3.1.3.11). Catalysed by fructose-1,6-bisphosphatase III: LMRG_02253.
(7) D-Fructose 6-phosphate + D-Glyceraldehyde 3-phosphate <=> D-Erythrose 4-phosphate + D-Xylulose 5-phosphate (R01067, EC 2.2.1.1). Catalysed by transketolase: LMRG_00033, LMRG_00755, LMRG_00493, LMRG_00494, LMRG_02205.
(8) D-Erythrose 4-phosphate + Glycerone phosphate => Sedoheptulose 1,7-bisphosphate. Sedoheptulose 1,7-bisphosphate <=> Glycerone phosphate + D-Erythrose 4-phosphate (R01829, EC 4.1.2.13). Catalysed by fructose-bisphosphate aldolase, class II: LMRG_02807, LMRG_02806, LMRG_00050.
(9) From the product of step 7: D-Erythrose 4-phosphate + D-Fructose 6-phosphate => Sedoheptulose 7-phosphate + D-Glyceraldehyde 3-phosphate. Sedoheptulose 7-phosphate + D-Glyceraldehyde 3-phosphate <=> D-Erythrose 4-phosphate + D-Fructose 6-phosphate (R08575, EC 2.2.1.2). Catalysed by transaldolase: LMRG_00034, LMRG_01953.
(10) From the product of step 8: Sedoheptulose 1,7-bisphosphate => Sedoheptulose 7-phosphate. Reaction R01845. No gene is listed for this step.
(11) Sedoheptulose 7-phosphate + D-Glyceraldehyde 3-phosphate <=> D-Ribose 5-phosphate + D-Xylulose 5-phosphate (R01641, EC 2.2.1.1). Catalysed by transketolase: LMRG_00033, LMRG_00755, LMRG_00493, LMRG_00494, LMRG_02205.
(12) D-Ribose 5-phosphate <=> D-Ribulose 5-phosphate (R01056, EC 5.3.1.6). Catalysed by ribose 5-phosphate isomerase A: LMRG_02075; ribose 5-phosphate isomerase B: LMRG_00179, LMRG_00036, LMRG_00424, LMRG_02207, LMRG_02219.
(13) From the product of step 11: D-Xylulose 5-phosphate => D-Ribulose 5-phosphate. D-Ribulose 5-phosphate <=> D-Xylulose 5-phosphate (R01529, EC 5.1.3.1). Catalysed by ribulose-phosphate 3-epimerase: LMRG_00965, LMRG_00180, LMRG_00186, LMRG_00423, LMRG_02204, LMRG_02206.
(14) D-Ribulose 5-phosphate => D-Ribulose 1,5-bisphosphate. Reaction R01523. No gene is listed for this step.

Further reactions
  Pyruvate => Phosphoenolpyruvate. ATP + Pyruvate + Orthophosphate <=> AMP + Phosphoenolpyruvate + Diphosphate (R00206, EC 2.7.9.1). Catalysed by pyruvate, orthophosphate dikinase: LMRG_01014.
